# Cardiolipin Biosynthesis CL(18:1(11Z)/22:0/22:0/22:0) (SMP0081898, PW082914)

Organism: Arabidopsis thaliana
Category: Metabolite Pathway / Metabolic

## Description
Cardiolipin (CL) is an important component of the inner mitochondrial membrane, and it is essential for the optimal function of numerous enzymes that are involved in mitochondrial energy metabolism (Wikipedia). Cardiolipin biosynthesis occurs mainly in the mitochondria. All membrane-localized enzymes are coloured dark green in the image. First, dihydroxyacetone phosphate (or glycerone phosphate) from glycolysis is used by the chloroplastic enzyme glycerol-3-phosphate dehydrogenase [NAD(+)] to synthesize sn-glycerol 3-phosphate. Second, the mitochondrial enzyme glycerol-3-phosphate acyltransferase esterifies an acyl-group to the sn-1 position of sn-glycerol 3-phosphate to form 1-acyl-sn-glycerol 3-phosphate (lysophosphatidic acid or LPA). Third, the enzyme 1-acyl-sn-glycerol-3-phosphate acyltransferase converts LPA into phosphatidic acid (PA or 1,2-diacyl-sn-glycerol 3-phosphate) by esterifying an acyl-group to the sn-2 position of the glycerol backbone. PA is then transferred to the inner mitochondrial membrane to continue cardiolipin synthesis. Fourth, magnesium-dependent phosphatidate cytidylyltransferase catalyzes the conversion of PA into CDP-diacylglycerol. Fifth, CDP-diacylglycerol--glycerol-3-phosphate 3-phosphatidyltransferase synthesizes phosphatidylglycerophosphate (PGP). Sixth, phosphatidylglycerophosphatase and protein-tyrosine phosphatase dephosphorylates PGP to form phosphatidylglycerol (PG). Last, cardiolipin synthase catalyzes the synthesis of cardiolipin by transferring a phosphatidyl group from a second CDP-diacylglycerol to PG. It requires a divalent metal cation cofactor.

## Reactions
1. NADH + Dihydroxyacetone phosphate + Hydrogen Ion => NAD + Glycerol 3-phosphate; catalyst: Glycerol-3-phosphate dehydrogenase [NAD(+)], chloroplastic (DHAPRD)
2. Glycerol 3-phosphate + cis-Vaccenoyl-CoA => Coenzyme A + LPA(18:1(11Z)/0:0); catalyst: glycerol-3-phosphate acyltransferase 1 (GPAT1)
3. Docosanoyl-CoA + LPA(18:1(11Z)/0:0) => PA(18:1(11Z)/22:0) + Coenzyme A; catalyst: 1-acyl-sn-glycerol-3-phosphate acyltransferase 3 (LPAT3)
4. Transport: PA(18:1(11Z)/22:0) [Mitochondrial Outer Membrane] => PA(18:1(11Z)/22:0) [Mitochondrial Inner Membrane]
5. PA(18:1(11Z)/22:0) + Cytidine triphosphate => CDP-DG(18:1(11Z)/22:0) + Pyrophosphate; catalyst: Phosphatidate cytidylyltransferase 1 (CDS1); EC 2.7.7.41
6. CDP-DG(18:1(11Z)/22:0) + Glycerol 3-phosphate => Cytidine monophosphate + PGP(18:1(11Z)/22:0); catalyst: CDP-diacylglycerol--glycerol-3-phosphate 3-phosphatidyltransferase 1, chloroplastic (PGP1); EC 2.7.8.5
7. Water + PGP(18:1(11Z)/22:0) => PG(18:1(11Z)/22:0) + Phosphate; catalyst: Putative dual specificity protein phosphatase DSP8 (AT2G35680)
8. PG(18:1(11Z)/22:0) + CDP-DG(22:0/22:0) => Cytidine monophosphate + CL(18:1(11Z)/22:0/22:0/22:0); catalyst: Cardiolipin synthase (CMP-forming), mitochondrial (CLS)

## Linked pathways
Glycolysis via Dihydroxyacetone phosphate

## Proteins
Cardiolipin synthase (CMP-forming), mitochondrial (CLS, Q93YW7); Phosphatidate cytidylyltransferase 1 (CDS1, O04928); 1-acyl-sn-glycerol-3-phosphate acyltransferase 3 (LPAT3, Q9SYC8); Putative dual specificity protein phosphatase DSP8 (AT2G35680, Q9ZQP1); glycerol-3-phosphate acyltransferase 1 (GPAT1, Q9SHJ5); CDP-diacylglycerol--glycerol-3-phosphate 3-phosphatidyltransferase 1, chloroplastic (PGP1, O80952); Glycerol-3-phosphate dehydrogenase [NAD(+)] 1, chloroplastic (DHAPRD, Q9SCX9)

## Metabolites
CDP-DG(18:1(11Z)/22:0); CDP-DG(22:0/22:0); CL(18:1(11Z)/22:0/22:0/22:0); Coenzyme A; Cytidine monophosphate; Cytidine triphosphate; Dihydroxyacetone phosphate; Docosanoyl-CoA; Glycerol 3-phosphate; Hydrogen Ion; LPA(18:1(11Z)/0:0); NAD; NADH; PA(18:1(11Z)/22:0); PG(18:1(11Z)/22:0); PGP(18:1(11Z)/22:0); Phosphate; Pyrophosphate; Water; cis-Vaccenoyl-CoA

## References
PMID 22409430, PMID 22303259, PMID 9628582, PMID 27862469, PMID 14593172, PMID 12897259, PMID 11130712, PMID 14993207, PMID 9085581, PMID 12068104, PMID 10617197